One subsystem of 47671.4 (emmamglass/ProbioticsAndWomensHealth), a genome-scale metabolic model of Lautropia mirabilis: 15 reactions and 11 genes.
The model file names no subsystems; reactions are grouped by the subsystem or pathway that their identifiers have in BiGG, VMH, KEGG or MetaCyc, so a group may be only a fragment of its pathway.
The model names genes by KEGG entries, such as lmir:NCTC12852_00987. These are probably homologs, not this organism's own genes.

- 5-Formyltetrahydrofolate + H+ → 5-10-Methenyltetrahydrofolate + H2O in the cytosol. RXN-6321 (EC 2.1.2.10), encoded by lmir:NCTC12852_00987 or hme:HFX_0365.
- N-Formyl-GAR + 2 H+ + Tetrahydrofolate ⇌ GAR + H2O + 5-10-Methenyltetrahydrofolate in the cytosol. N2-Formyl-N1-(5-phospho-D-ribosyl)glycinamide formyltransferase (EC 2.1.2.2), encoded by lmir:NCTC12852_02242.
- H+ + 10-Formyltetrahydrofolate ⇌ H2O + 5-10-Methenyltetrahydrofolate in the cytosol. Methenyltetrahydrofolate Cyclohydrolase (EC 3.5.4.9), encoded by lmir:NCTC12852_02006.
- NADPH + 5-10-Methenyltetrahydrofolate ⇌ NADP + 5-10-Methylenetetrahydrofolate in the cytosol. Methylenetetrahydrofolate Dehydrogenase (Nadp+) (EC 1.5.1.5), encoded by lmir:NCTC12852_02006.
- NADH + H+ + 5-10-Methylenetetrahydrofolate ⇌ 5-Methyltetrahydrofolate + NAD in the cytosol. 5-Methyltetrahydrofolate:Nad+ Oxidoreductase (EC 1.5.1.20), encoded by lmir:NCTC12852_00331.
- NADPH + H+ + 5-10-Methylenetetrahydrofolate ⇌ NADP + 5-Methyltetrahydrofolate in the cytosol. 5,10-methylenetetrahydrofolate reductase (FADH)-(NADP) (EC 1.5.1.20), encoded by lmir:NCTC12852_00331.
- ATP + 5-Formyltetrahydrofolate → ADP + Phosphate + 5-10-Methenyltetrahydrofolate in the cytosol. 5-Formyltetrahydrofolate Cyclo-Ligase (EC 6.3.3.2), encoded by lpil:LIP_0154.
- Folate + 2 NADPH + 2 H+ ⇌ 2 NADP + Tetrahydrofolate in the cytosol. 5,6,7,8-Tetrahydrofolate:Nadp+ Oxidoreductase (EC 1.5.1.3), encoded by lmir:NCTC12852_01449 or this:HZT40_08735.
- NADP + Tetrahydrofolate ⇌ NADPH + H+ + Dihydrofolate in the cytosol. 5,6,7,8-tetrahydrofolate:NADP+ oxidoreductase (EC 1.5.1.3), encoded by lmir:NCTC12852_01449 or this:HZT40_08735.
- Dihydrofolate + NAD ⇌ NADH + H+ + Folate in the cytosol. Dihydrofolate:NAD+ oxidoreductase (EC 1.5.1.3), encoded by lmir:NCTC12852_01449 or this:HZT40_08735.
- 2 NAD + Tetrahydrofolate ⇌ 2 NADH + 2 H+ + Folate in the cytosol. 5,6,7,8-Tetrahydrofolate:NAD+ oxidoreductase (EC 1.5.1.3), encoded by lmir:NCTC12852_01449 or this:HZT40_08735.
- NADP + Dihydrofolate ⇌ NADPH + H+ + Folate in the cytosol. Dihydrofolate:NADP+ oxidoreductase (EC 1.5.1.3), encoded by lmir:NCTC12852_01449 or this:HZT40_08735.
- NADH + H+ + Dihydrofolate ⇌ NAD + Tetrahydrofolate in the cytosol. 5,6,7,8-Tetrahydrofolate:NAD+ oxidoreductase (EC 1.5.1.3), encoded by lmir:NCTC12852_01449 or this:HZT40_08735.
- ATP + Formate + Tetrahydrofolate ⇌ ADP + Phosphate + 10-Formyltetrahydrofolate in the cytosol. Formate--Tetrahydrofolate Ligase (EC 6.3.4.3), encoded by lmir:NCTC12852_02049.
- L-Methionyl-tRNA + 10-Formyltetrahydrofolate ⇌ N-Formylmethionyl-tRNA + H+ + Tetrahydrofolate in the cytosol. 10-Formyltetrahydrofolate:L-methionyl-tRNA N-formyltransferase (EC 2.1.2.9), encoded by lmir:NCTC12852_00501 or thef:E1B22_08265.

Genes: lmir:NCTC12852_00987, hme:HFX_0365, lmir:NCTC12852_02242, lmir:NCTC12852_01449, this:HZT40_08735, lmir:NCTC12852_02049, lmir:NCTC12852_00331, lmir:NCTC12852_00501, thef:E1B22_08265, lmir:NCTC12852_02006, lpil:LIP_0154

Subsystem: One carbon pool by folate